Urea cycle in Streptococcus pneumoniae EU NP02
Subsystem of AGORA2 Streptococcus pneumoniae EU NP02, a genome-scale metabolic model of Streptococcus pneumoniae EU NP02, version 2.01. It holds 4 reactions and 2 genes.

1. L-Glutamate 5-Semialdehyde Dehydratase (Spontaneous) (G5SADs)
   L-Glutamate 5-semialdehyde -> 1-Pyrroline-5-carboxylate + H2O + H+  (cytosol)

2. ornithine carbamoyltransferase (OCBT), EC 2.1.3.3
   Carbamoyl phosphate + Ornithine <-> L-citrulline + H+ + phosphate  (cytosol)
   Genes: 760878.3.2089_21.peg

3. Ornithine Decarboxylase (ORNDC), EC 4.1.1.17
   H+ + Ornithine -> CO2 + Putrescine  (cytosol)

4. Spermidine Synthase (SPMS), EC 2.5.1.16
   S-Adenosylmethioninamine + Putrescine -> 5-Methylthioadenosine + H+ + Spermidine  (cytosol)
   Genes: CN67_RS09220